Transport, Mitochondrial in an organism or community that the file does not name
Subsystem of bin55.fa_assembly.RAST.mdl (vicru93/Community-scale-metabolic-modelling-in-AD), a genome-scale metabolic model of an organism or community that the file does not name. It holds 4 reactions and 6 genes.
The model file names no subsystems; reactions are grouped by the subsystem or pathway that their identifiers have in BiGG, VMH, KEGG or MetaCyc, so a group may be only a fragment of its pathway.

1. Inorganic phosphate transporter (rxn05312_c0), EC 2.A.20.-.-
   Phosphate [cytosol] + H+ [cytosol] => Phosphate [extracellular space] + H+ [extracellular space]
   Genes: bin55.fa_assembly.RAST.CDS.2059 and bin55.fa_assembly.RAST.CDS.1253_mRNA and bin55.fa_assembly.RAST.CDS.2059_mRNA and bin55.fa_assembly.RAST.CDS.1253

2. L-tryptophan transport in via proton symport (rxn05663_c0), EC 2.A.3.1.-
   L-Tryptophan [extracellular space] + H+ [extracellular space] <=> L-Tryptophan [cytosol] + H+ [cytosol]
   Genes: bin55.fa_assembly.RAST.CDS.203 and bin55.fa_assembly.RAST.CDS.203_mRNA

3. O2 transport via diffusion (rxn05468_c0)
   O2 [extracellular space] => O2 [cytosol]

4. CoA transporter (rxn10832_c0)
   CoA [extracellular space] => CoA [cytosol]